Model Exported from COBRA Toolbox (hongzhonglu/yeast_GEM_multi_omics_analysis): Complex alcohol metabolism
Organism: Saccharomyces cerevisiae S288C
11 reactions and 12 genes.

reaction | equation | compartment | EC | gene rule | PMID
3-methyl-2-oxobutanoate decarboxylase | 3-methyl-2-oxobutanoate + H+ → CO2 + isobutyraldehyde | cytoplasm | - | PDC6 or PDC1 or PDC5 | -
aldehyde dehydrogenase (isobutyl alcohol, NAD) | H+ + isobutyraldehyde + NADH → isobutanol + NAD | cytoplasm | - | ADH5 or SFA1 or ADH1 | -
aldehyde dehydrogenase (isobutyl alcohol, NADP) | H+ + isobutyraldehyde + NADPH → isobutanol + NADP(+) | cytoplasm | - | ADH7 or ADH6 | -
3-methyl-2-oxopentanoate decarboxylase | (S)-3-methyl-2-oxopentanoate + H+ → 2-methylbutanal + CO2 | cytoplasm | - | THI3 or PDC6 or PDC1 or PDC5 | -
aldehyde dehydrogenase (2-methylbutanol, NAD) | 2-methylbutanal + H+ + NADH → 2-methylbutanol + NAD | cytoplasm | - | ADH5 or SFA1 or ADH1 | -
aldehyde dehydrogenase (2-methylbutanol, NADP) | 2-methylbutanal + H+ + NADPH → 2-methylbutanol + NADP(+) | cytoplasm | - | ADH7 or YPR1 or ADH6 | -
aldehyde dehydrogenase (2-methylbutanol, NAD) | 2-methylbutanal + H+ + NADH → 2-methylbutanol + NAD | cytoplasm | - | ADH4 or ADH3 | -
aldehyde dehydrogenase (isoamyl alcohol, NAD) | 3-methylbutanal + H+ + NADH → isoamylol + NAD | cytoplasm | - | ADH5 or SFA1 or ADH1 | -
aldehyde dehydrogenase (isoamyl alcohol, NAD) | 3-methylbutanal + H+ + NADH → isoamylol + NAD | cytoplasm | - | ADH4 or ADH3 | -
aldehyde dehydrogenase (isoamyl alcohol, NADP) | 3-methylbutanal + H+ + NADPH → isoamylol + NADP(+) | cytoplasm | - | ADH7 or ADH6 | -
aldehyde dehydrogenase (isobutyl alcohol, NAD) | H+ + isobutyraldehyde + NADH → isobutanol + NAD | cytoplasm | - | ADH4 or ADH3 | -